One subsystem of MAG1 (Sahak212/metabolic_models), a genome-scale metabolic model of an organism or community that the file does not name: 33 reactions and 3 genes.

reaction | equation | compartment | EC | gene rule | PMID
Butanoate:CoA ligase (AMP-forming) | ATP + CoA + Butyrate => H+ + AMP + PPi + Butyryl-CoA | cytosol | 6.2.1.2, 6.2.1.3 | gnl_Prokka_MAG1_2_134126_135658 or gnl_Prokka_MAG1_2_452931_451399 or gnl_Prokka_MAG1_2_1581717_1583207 | -
Palmitate:CoA ligase (AMP-forming) | ATP + CoA + Palmitate => H+ + AMP + PPi + Palmitoyl-CoA | cytosol | 6.2.1.2, 6.2.1.3 | gnl_Prokka_MAG1_2_134126_135658 or gnl_Prokka_MAG1_2_452931_451399 or gnl_Prokka_MAG1_2_1581717_1583207 | -
FACOAL140(ISO) | ATP + CoA + fa1 => AMP + PPi + fa1coa | cytosol | 6.2.1.2, 6.2.1.3 | gnl_Prokka_MAG1_2_134126_135658 or gnl_Prokka_MAG1_2_452931_451399 or gnl_Prokka_MAG1_2_1581717_1583207 | -
FACOAL150(anteiso) | ATP + CoA + fa4 => AMP + PPi + fa4coa | cytosol | 6.2.1.2, 6.2.1.3 | gnl_Prokka_MAG1_2_134126_135658 or gnl_Prokka_MAG1_2_452931_451399 or gnl_Prokka_MAG1_2_1581717_1583207 | -
FACOAL150(ISO) | ATP + CoA + fa3 => AMP + PPi + fa3coa | cytosol | 6.2.1.2, 6.2.1.3 | gnl_Prokka_MAG1_2_134126_135658 or gnl_Prokka_MAG1_2_452931_451399 or gnl_Prokka_MAG1_2_1581717_1583207 | -
FACOAL160(ISO) | ATP + CoA + fa6 => AMP + PPi + fa6coa | cytosol | 6.2.1.2, 6.2.1.3 | gnl_Prokka_MAG1_2_134126_135658 or gnl_Prokka_MAG1_2_452931_451399 or gnl_Prokka_MAG1_2_1581717_1583207 | -
FACOAL170(anteiso) | ATP + CoA + fa12 => AMP + PPi + fa12coa | cytosol | 6.2.1.2, 6.2.1.3 | gnl_Prokka_MAG1_2_134126_135658 or gnl_Prokka_MAG1_2_452931_451399 or gnl_Prokka_MAG1_2_1581717_1583207 | -
FACOAL170(ISO) | ATP + CoA + fa11 => AMP + PPi + fa11coa | cytosol | 6.2.1.2, 6.2.1.3 | gnl_Prokka_MAG1_2_134126_135658 or gnl_Prokka_MAG1_2_452931_451399 or gnl_Prokka_MAG1_2_1581717_1583207 | -
acyl-coenzyme A ligase | ATP + CoA + Myristic acid => H+ + AMP + PPi + Myristoyl-CoA | cytosol | 6.2.1.2, 6.2.1.3 | gnl_Prokka_MAG1_2_134126_135658 or gnl_Prokka_MAG1_2_452931_451399 or gnl_Prokka_MAG1_2_1581717_1583207 | -
fatty-acid-CoA ligase (decanoate transport via vectoral Co-A coupling) | ATP [cytosol] + CoA [cytosol] + H+ [extracellular space] + Decanoate [extracellular space] => 2 H+ [cytosol] + AMP [cytosol] + PPi [cytosol] + Decanoyl-CoA [cytosol] | several | 6.2.1.2, 6.2.1.3 | gnl_Prokka_MAG1_2_134126_135658 or gnl_Prokka_MAG1_2_452931_451399 or gnl_Prokka_MAG1_2_1581717_1583207 | -
fatty-acid-CoA ligase (dodecanoate transport via vectoral Co-A coupling) | ATP [cytosol] + CoA [cytosol] + H+ [extracellular space] + ddca [extracellular space] => 2 H+ [cytosol] + AMP [cytosol] + PPi [cytosol] + Lauroyl-CoA [cytosol] | several | 6.2.1.2, 6.2.1.3 | gnl_Prokka_MAG1_2_134126_135658 or gnl_Prokka_MAG1_2_452931_451399 or gnl_Prokka_MAG1_2_1581717_1583207 | -
fatty-acid-CoA ligase (tetradecanoate transport via vectoral Co-A coupling) | ATP [cytosol] + CoA [cytosol] + H+ [extracellular space] + Myristic acid [extracellular space] => 2 H+ [cytosol] + AMP [cytosol] + PPi [cytosol] + Myristoyl-CoA [cytosol] | several | 6.2.1.2, 6.2.1.3 | gnl_Prokka_MAG1_2_134126_135658 or gnl_Prokka_MAG1_2_452931_451399 or gnl_Prokka_MAG1_2_1581717_1583207 | -
fatty-acid-CoA ligase (tetradecenoate transport via vectoral Co-A coupling) | ATP [cytosol] + CoA [cytosol] + H+ [extracellular space] + tetradecenoate [extracellular space] => H+ [cytosol] + AMP [cytosol] + PPi [cytosol] + Tetradecenoyl-CoA [cytosol] | several | 6.2.1.2, 6.2.1.3 | gnl_Prokka_MAG1_2_134126_135658 or gnl_Prokka_MAG1_2_452931_451399 or gnl_Prokka_MAG1_2_1581717_1583207 | -
fatty-acid-CoA ligase (hexadecanoate transport via vectoral Co-A coupling) | ATP [cytosol] + CoA [cytosol] + H+ [extracellular space] + Palmitate [extracellular space] => 2 H+ [cytosol] + AMP [cytosol] + PPi [cytosol] + Palmitoyl-CoA [cytosol] | several | 6.2.1.2, 6.2.1.3 | gnl_Prokka_MAG1_2_134126_135658 or gnl_Prokka_MAG1_2_452931_451399 or gnl_Prokka_MAG1_2_1581717_1583207 | -
fatty-acid-CoA ligase (hexadecenoate transport via vectoral Co-A coupling) | ATP [cytosol] + CoA [cytosol] + H+ [extracellular space] + hexadecenoate [extracellular space] => H+ [cytosol] + AMP [cytosol] + PPi [cytosol] + Hexadecenoyl-CoA [cytosol] | several | 6.2.1.2, 6.2.1.3 | gnl_Prokka_MAG1_2_134126_135658 or gnl_Prokka_MAG1_2_452931_451399 or gnl_Prokka_MAG1_2_1581717_1583207 | -
fatty-acid-CoA ligase (octadecanoate transport via vectoral Co-A coupling) | ATP [cytosol] + CoA [cytosol] + H+ [extracellular space] + ocdca [extracellular space] => 2 H+ [cytosol] + AMP [cytosol] + PPi [cytosol] + strcoa [cytosol] | several | 6.2.1.2, 6.2.1.3 | gnl_Prokka_MAG1_2_134126_135658 or gnl_Prokka_MAG1_2_452931_451399 or gnl_Prokka_MAG1_2_1581717_1583207 | -
fatty-acid-CoA ligase (octadecenoate transport via vectoral Co-A coupling) | ATP [cytosol] + CoA [cytosol] + H+ [extracellular space] + octadecenoate [extracellular space] => H+ [cytosol] + AMP [cytosol] + PPi [cytosol] + Octadecenoyl-CoA [cytosol] | several | 6.2.1.2, 6.2.1.3 | gnl_Prokka_MAG1_2_134126_135658 or gnl_Prokka_MAG1_2_452931_451399 or gnl_Prokka_MAG1_2_1581717_1583207 | -
fatty-acid-CoA ligase (hexanoate transport via vectoral Co-A coupling) | ATP [cytosol] + CoA [cytosol] + H+ [extracellular space] + Hexanoate [extracellular space] => 2 H+ [cytosol] + AMP [cytosol] + PPi [cytosol] + Hexanoyl-CoA [cytosol] | several | 6.2.1.2, 6.2.1.3 | gnl_Prokka_MAG1_2_134126_135658 or gnl_Prokka_MAG1_2_452931_451399 or gnl_Prokka_MAG1_2_1581717_1583207 | -
fatty-acid-CoA ligase (octanoate transport via vectoral Co-A coupling) | ATP [cytosol] + CoA [cytosol] + H+ [extracellular space] + octanoate [extracellular space] => 2 H+ [cytosol] + AMP [cytosol] + PPi [cytosol] + Octanoyl-CoA [cytosol] | several | 6.2.1.2, 6.2.1.3 | gnl_Prokka_MAG1_2_134126_135658 or gnl_Prokka_MAG1_2_452931_451399 or gnl_Prokka_MAG1_2_1581717_1583207 | -
octanoyl-CoA ligase | ATP + CoA + octanoate => H+ + AMP + PPi + Octanoyl-CoA | cytosol | 6.2.1.2, 6.2.1.3 | gnl_Prokka_MAG1_2_134126_135658 or gnl_Prokka_MAG1_2_452931_451399 or gnl_Prokka_MAG1_2_1581717_1583207 | -
fatty-acid--CoA ligase (octadecynoate) | ATP + CoA + octadecynoate => AMP + PPi + Octadecynoyl-CoA | cytosol | 6.2.1.2, 6.2.1.3 | gnl_Prokka_MAG1_2_134126_135658 or gnl_Prokka_MAG1_2_452931_451399 or gnl_Prokka_MAG1_2_1581717_1583207 | -
acyl-coenzyme A ligase | ATP + CoA + ocdca => H+ + AMP + PPi + strcoa | cytosol | 6.2.1.2, 6.2.1.3 | gnl_Prokka_MAG1_2_134126_135658 or gnl_Prokka_MAG1_2_452931_451399 or gnl_Prokka_MAG1_2_1581717_1583207 | -
acyl-coenzyme A ligase | ATP + CoA + ddca => H+ + AMP + PPi + Lauroyl-CoA | cytosol | 6.2.1.2, 6.2.1.3 | gnl_Prokka_MAG1_2_134126_135658 or gnl_Prokka_MAG1_2_452931_451399 or gnl_Prokka_MAG1_2_1581717_1583207 | -
fatty-acid--CoA ligase (decanoate), peroxisomal | ATP + CoA + Decanoate => H+ + AMP + PPi + Decanoyl-CoA | cytosol | 6.2.1.2, 6.2.1.3 | gnl_Prokka_MAG1_2_134126_135658 or gnl_Prokka_MAG1_2_452931_451399 or gnl_Prokka_MAG1_2_1581717_1583207 | -
fatty-acid--CoA ligase (Iso-C16:1) | ATP + CoA + Fatty acid (Iso-C16:1) <=> H+ + AMP + PPi + Iso-C16:1 CoA | cytosol | 6.2.1.2, 6.2.1.3 | gnl_Prokka_MAG1_2_134126_135658 or gnl_Prokka_MAG1_2_452931_451399 or gnl_Prokka_MAG1_2_1581717_1583207 | -
fatty-acid--CoA ligase (anteiso-C17:1) | ATP + CoA + Fatty acid (Anteiso-C17:1) <=> H+ + AMP + PPi + Anteiso-C17:1 CoA | cytosol | 6.2.1.2, 6.2.1.3 | gnl_Prokka_MAG1_2_134126_135658 or gnl_Prokka_MAG1_2_452931_451399 or gnl_Prokka_MAG1_2_1581717_1583207 | -
fatty-acid--CoA ligase (Iso-C17:1) | ATP + CoA + Fatty acid (Iso-C17:1) <=> H+ + AMP + PPi + Iso-C17:1 CoA | cytosol | 6.2.1.2, 6.2.1.3 | gnl_Prokka_MAG1_2_134126_135658 or gnl_Prokka_MAG1_2_452931_451399 or gnl_Prokka_MAG1_2_1581717_1583207 | -
fatty-acid--CoA ligase (Iso-C14:0) | ATP + CoA + fa1 => AMP + PPi + Iso-C14:0 CoA | cytosol | 6.2.1.2, 6.2.1.3 | gnl_Prokka_MAG1_2_134126_135658 or gnl_Prokka_MAG1_2_452931_451399 or gnl_Prokka_MAG1_2_1581717_1583207 | -
fatty-acid--CoA ligase (anteiso-C15:0) | ATP + CoA + fa4 => AMP + PPi + Anteiso-C15:0 CoA | cytosol | 6.2.1.2, 6.2.1.3 | gnl_Prokka_MAG1_2_134126_135658 or gnl_Prokka_MAG1_2_452931_451399 or gnl_Prokka_MAG1_2_1581717_1583207 | -
fatty-acid--CoA ligase (Iso-C15:0) | ATP + CoA + fa3 => AMP + PPi + Iso-C15:0 CoA | cytosol | 6.2.1.2, 6.2.1.3 | gnl_Prokka_MAG1_2_134126_135658 or gnl_Prokka_MAG1_2_452931_451399 or gnl_Prokka_MAG1_2_1581717_1583207 | -
fatty-acid--CoA ligase (Iso-C16:0) | ATP + CoA + fa6 => AMP + PPi + Iso-C16:0 CoA | cytosol | 6.2.1.2, 6.2.1.3 | gnl_Prokka_MAG1_2_134126_135658 or gnl_Prokka_MAG1_2_452931_451399 or gnl_Prokka_MAG1_2_1581717_1583207 | -
fatty-acid--CoA ligase (Iso-C17:0) | ATP + CoA + fa11 => AMP + PPi + Iso-C17:0 CoA | cytosol | 6.2.1.2, 6.2.1.3 | gnl_Prokka_MAG1_2_134126_135658 or gnl_Prokka_MAG1_2_452931_451399 or gnl_Prokka_MAG1_2_1581717_1583207 | -
acyl coa transferase (c18:1(c9)) | ATP + CoA + Oleate => H+ + AMP + PPi + cis-octadec-9-enoyl-coa | cytosol | 6.2.1.2, 6.2.1.3 | gnl_Prokka_MAG1_2_134126_135658 or gnl_Prokka_MAG1_2_452931_451399 or gnl_Prokka_MAG1_2_1581717_1583207 | -

Subsystem: icosapentaenoate biosynthesis III (8-desaturase, mammals)